C3M06 (sirno/niche_expansion_data): Tyrosine metabolism
Organism: an organism or community that the file does not name
7 reactions and 6 genes.
The model file names no subsystems; reactions are grouped by the subsystem or pathway that their identifiers have in BiGG, VMH, KEGG or MetaCyc, so a group may be only a fragment of its pathway.

reaction | equation | compartment | EC | gene rule | PMID
34HPPOR: 4 Hydroxyphenylpyruvateoxygen oxidoreductase | 3-(4-Hydroxyphenyl)pyruvate + O2 -> CO2 + Homogentisate | cytosol | 1.13.11.27 | - | -
HGNTOR: Homogentisateoxygen 1 2 oxidoreductase  decyclizing | O2 + Homogentisate -> H+ + 4 Maleylacetoacetate | cytosol | 1.13.11.5 | SEED_fig_6666666_289278_peg_4469 | -
MACACI: Maleylacetoacetate isomerase | 4 Maleylacetoacetate -> 4 Fumarylacetoacetate | cytosol | 5.2.1.2 | SEED_fig_6666666_289278_peg_4464 | -
FUMAC: Fumarylacetoacetase | H2O + 4 Fumarylacetoacetate -> Acetoacetate + Fumarate + H+ | cytosol | 3.7.1.2 | SEED_fig_6666666_289278_peg_4468 | -
5CM2HMUDI: 5 carboxymethyl 2 hydroxymuconate delta isomerase | 5-Carboxymethyl-2-hydroxymuconate -> 5-Carboxy-2-oxohept-3-enedioate | cytosol | 5.3.3.10 | - | -
HHDDI: 2-hydroxyhepta-2,4-diene-1,7-dioate isomerase | 2-Hydroxyhepta-2-4-dienedioate <-> 2-Oxohept-3-ene-1,7-dioate | cytosol | - | SEED_fig_6666666_289278_peg_3950 or SEED_fig_6666666_289278_peg_82 | -
OHEDH: 2-oxo-hept-3-ene-1,7-dioate hydratase | H2O + 2-Oxohept-3-ene-1,7-dioate -> 2,4-Dihydroxyhept-2-enedioate | cytosol | 4.2.1.- | SEED_fig_6666666_289278_peg_3919 | -